Merged_Matrix_Aarash_Sampling (opencobra/cobratoolbox): Reactions with no subsystem (part 105 of 165)
Organism: Escherichia coli str. K-12 substr. MG1655
21493 reactions and 207 genes.

reaction | equation | compartment | EC | gene rule | PMID
b2814_tRNA_55_MODIF_1 | TruB_mono + b2814_tRNA_4 ⇌ b2814_tRNA_4_TruB_mono_cplx | several | - | - | -
b2814_tRNA_55_MODIF_2 | b2814_tRNA_4_TruB_mono_cplx → TruB_mono_inact + b2814_tRNA_5 | several | - | - | -
b2815_tRNA_32_MODIF_1 | MeT_tRNA_pos_32_Cm + amet + b2815_tRNA_1 ⇌ b2815_tRNA_1_MeT_tRNA_pos_32_Cm_cplx | several | - | - | -
b2815_tRNA_32_MODIF_2 | b2815_tRNA_1_MeT_tRNA_pos_32_Cm_cplx → MeT_tRNA_pos_32_Cm_inact + S-Adenosyl-L-homocysteine + b2815_tRNA_2 + H+ | several | - | - | -
b2815_tRNA_46_MODIF_1 | YggH_mono + amet + b2815_tRNA_2 ⇌ b2815_tRNA_2_YggH_mono_cplx | several | - | - | -
b2815_tRNA_46_MODIF_2 | b2815_tRNA_2_YggH_mono_cplx → YggH_mono_inact + S-Adenosyl-L-homocysteine + b2815_tRNA_3 + H+ | several | - | - | -
b2815_tRNA_54_MODIF_1 | TrmA_mono + amet + b2815_tRNA_3 ⇌ b2815_tRNA_3_TrmA_mono_cplx | several | - | - | -
b2815_tRNA_54_MODIF_2 | b2815_tRNA_3_TrmA_mono_cplx → TrmA_mono_inact + S-Adenosyl-L-homocysteine + b2815_tRNA_4 + H+ | several | - | - | -
b2815_tRNA_55_MODIF_1 | TruB_mono + b2815_tRNA_4 ⇌ b2815_tRNA_4_TruB_mono_cplx | several | - | - | -
b2815_tRNA_55_MODIF_2 | b2815_tRNA_4_TruB_mono_cplx → TruB_mono_inact + b2815_tRNA_5 | several | - | - | -
b2816_tRNA_32_MODIF_1 | MeT_tRNA_pos_32_Cm + amet + b2816_tRNA_1 ⇌ b2816_tRNA_1_MeT_tRNA_pos_32_Cm_cplx | several | - | - | -
b2816_tRNA_32_MODIF_2 | b2816_tRNA_1_MeT_tRNA_pos_32_Cm_cplx → MeT_tRNA_pos_32_Cm_inact + S-Adenosyl-L-homocysteine + b2816_tRNA_2 + H+ | several | - | - | -
b2816_tRNA_46_MODIF_1 | YggH_mono + amet + b2816_tRNA_2 ⇌ b2816_tRNA_2_YggH_mono_cplx | several | - | - | -
b2816_tRNA_46_MODIF_2 | b2816_tRNA_2_YggH_mono_cplx → YggH_mono_inact + S-Adenosyl-L-homocysteine + b2816_tRNA_3 + H+ | several | - | - | -
b2816_tRNA_54_MODIF_1 | TrmA_mono + amet + b2816_tRNA_3 ⇌ b2816_tRNA_3_TrmA_mono_cplx | several | - | - | -
b2816_tRNA_54_MODIF_2 | b2816_tRNA_3_TrmA_mono_cplx → TrmA_mono_inact + S-Adenosyl-L-homocysteine + b2816_tRNA_4 + H+ | several | - | - | -
b2816_tRNA_55_MODIF_1 | TruB_mono + b2816_tRNA_4 ⇌ b2816_tRNA_4_TruB_mono_cplx | several | - | - | -
b2816_tRNA_55_MODIF_2 | b2816_tRNA_4_TruB_mono_cplx → TruB_mono_inact + b2816_tRNA_5 | several | - | - | -
b3171_tRNA_32_MODIF_1 | MeT_tRNA_pos_32_Cm + amet + b3171_tRNA_1 ⇌ b3171_tRNA_1_MeT_tRNA_pos_32_Cm_cplx | several | - | - | -
b3171_tRNA_32_MODIF_2 | b3171_tRNA_1_MeT_tRNA_pos_32_Cm_cplx → MeT_tRNA_pos_32_Cm_inact + S-Adenosyl-L-homocysteine + b3171_tRNA_2 + H+ | several | - | - | -
b3171_tRNA_54_MODIF_1 | TrmA_mono + amet + b3171_tRNA_2 ⇌ b3171_tRNA_2_TrmA_mono_cplx | several | - | - | -
b3171_tRNA_54_MODIF_2 | b3171_tRNA_2_TrmA_mono_cplx → TrmA_mono_inact + S-Adenosyl-L-homocysteine + b3171_tRNA_3 + H+ | several | - | - | -
b3171_tRNA_55_MODIF_1 | TruB_mono + b3171_tRNA_3 ⇌ b3171_tRNA_3_TruB_mono_cplx | several | - | - | -
b3171_tRNA_55_MODIF_2 | b3171_tRNA_3_TruB_mono_cplx → TruB_mono_inact + b3171_tRNA_4 | several | - | - | -
b3171_v1_tRNA_32_MODIF_1 | MeT_tRNA_pos_32_Cm + amet + b3171_v1_tRNA_1 ⇌ b3171_v1_tRNA_1_MeT_tRNA_pos_32_Cm_cplx | several | - | - | -
b3171_v1_tRNA_32_MODIF_2 | b3171_v1_tRNA_1_MeT_tRNA_pos_32_Cm_cplx → MeT_tRNA_pos_32_Cm_inact + S-Adenosyl-L-homocysteine + b3171_v1_tRNA_2 + H+ | several | - | - | -
b3171_v1_tRNA_54_MODIF_1 | TrmA_mono + amet + b3171_v1_tRNA_2 ⇌ b3171_v1_tRNA_2_TrmA_mono_cplx | several | - | - | -
b3171_v1_tRNA_54_MODIF_2 | b3171_v1_tRNA_2_TrmA_mono_cplx → TrmA_mono_inact + S-Adenosyl-L-homocysteine + b3171_v1_tRNA_3 + H+ | several | - | - | -
b3171_v1_tRNA_55_MODIF_1 | TruB_mono + b3171_v1_tRNA_3 ⇌ b3171_v1_tRNA_3_TruB_mono_cplx | several | - | - | -
b3171_v1_tRNA_55_MODIF_2 | b3171_v1_tRNA_3_TruB_mono_cplx → TruB_mono_inact + b3171_v1_tRNA_4 | several | - | - | -
b3171_v2_tRNA_32_MODIF_1 | MeT_tRNA_pos_32_Cm + amet + b3171_v2_tRNA_1 ⇌ b3171_v2_tRNA_1_MeT_tRNA_pos_32_Cm_cplx | several | - | - | -
b3171_v2_tRNA_32_MODIF_2 | b3171_v2_tRNA_1_MeT_tRNA_pos_32_Cm_cplx → MeT_tRNA_pos_32_Cm_inact + S-Adenosyl-L-homocysteine + b3171_v2_tRNA_2 + H+ | several | - | - | -
b3171_v2_tRNA_54_MODIF_1 | TrmA_mono + amet + b3171_v2_tRNA_2 ⇌ b3171_v2_tRNA_2_TrmA_mono_cplx | several | - | - | -
b3171_v2_tRNA_54_MODIF_2 | b3171_v2_tRNA_2_TrmA_mono_cplx → TrmA_mono_inact + S-Adenosyl-L-homocysteine + b3171_v2_tRNA_3 + H+ | several | - | - | -
b3171_v2_tRNA_55_MODIF_1 | TruB_mono + b3171_v2_tRNA_3 ⇌ b3171_v2_tRNA_3_TruB_mono_cplx | several | - | - | -
b3171_v2_tRNA_55_MODIF_2 | b3171_v2_tRNA_3_TruB_mono_cplx → TruB_mono_inact + b3171_v2_tRNA_4 | several | - | - | -
b3171_v3_tRNA_32_MODIF_1 | MeT_tRNA_pos_32_Cm + amet + b3171_v3_tRNA_1 ⇌ b3171_v3_tRNA_1_MeT_tRNA_pos_32_Cm_cplx | several | - | - | -
b3171_v3_tRNA_32_MODIF_2 | b3171_v3_tRNA_1_MeT_tRNA_pos_32_Cm_cplx → MeT_tRNA_pos_32_Cm_inact + S-Adenosyl-L-homocysteine + b3171_v3_tRNA_2 + H+ | several | - | - | -
b3171_v3_tRNA_54_MODIF_1 | TrmA_mono + amet + b3171_v3_tRNA_2 ⇌ b3171_v3_tRNA_2_TrmA_mono_cplx | several | - | - | -
b3171_v3_tRNA_54_MODIF_2 | b3171_v3_tRNA_2_TrmA_mono_cplx → TrmA_mono_inact + S-Adenosyl-L-homocysteine + b3171_v3_tRNA_3 + H+ | several | - | - | -
b3171_v3_tRNA_55_MODIF_1 | TruB_mono + b3171_v3_tRNA_3 ⇌ b3171_v3_tRNA_3_TruB_mono_cplx | several | - | - | -
b3171_v3_tRNA_55_MODIF_2 | b3171_v3_tRNA_3_TruB_mono_cplx → TruB_mono_inact + b3171_v3_tRNA_4 | several | - | - | -
b3171_v4_tRNA_54_MODIF_1 | TrmA_mono + amet + b3171_v4_tRNA_2 ⇌ b3171_v4_tRNA_2_TrmA_mono_cplx | several | - | - | -
b3171_v4_tRNA_54_MODIF_2 | b3171_v4_tRNA_2_TrmA_mono_cplx → TrmA_mono_inact + S-Adenosyl-L-homocysteine + b3171_v4_tRNA_3 + H+ | several | - | - | -
b3171_v4_tRNA_55_MODIF_1 | TruB_mono + b3171_v4_tRNA_3 ⇌ b3171_v4_tRNA_3_TruB_mono_cplx | several | - | - | -
b3171_v4_tRNA_55_MODIF_2 | b3171_v4_tRNA_3_TruB_mono_cplx → TruB_mono_inact + b3171_v4_tRNA_4 | several | - | - | -
b0673_tRNA_18_MODIF_1 | TrmH_dim + amet + b0673_tRNA_2 ⇌ b0673_tRNA_2_TrmH_dim_cplx | several | - | - | -
b0673_tRNA_18_MODIF_2 | b0673_tRNA_2_TrmH_dim_cplx → TrmH_dim_inact + S-Adenosyl-L-homocysteine + b0673_tRNA_3 + H+ | several | - | - | -
b0666_tRNA_18_MODIF_1 | TrmH_dim + amet + b0666_tRNA_2 ⇌ b0666_tRNA_2_TrmH_dim_cplx | several | - | - | -
b0666_tRNA_18_MODIF_2 | b0666_tRNA_2_TrmH_dim_cplx → TrmH_dim_inact + S-Adenosyl-L-homocysteine + b0666_tRNA_3 + H+ | several | - | - | -
b3760_tRNA_37_MODIF_1 | MeT_tRNA_pos_37_m2A + amet + b3760_tRNA_4 ⇌ b3760_tRNA_4_MeT_tRNA_pos_37_m2A_cplx | several | - | - | -
b3760_tRNA_37_MODIF_2 | b3760_tRNA_4_MeT_tRNA_pos_37_m2A_cplx → MeT_tRNA_pos_37_m2A_inact + S-Adenosyl-L-homocysteine + b3760_tRNA_5 + H+ | several | - | - | -
b3760_tRNA_46_MODIF_1 | YggH_mono + amet + b3760_tRNA_5 ⇌ b3760_tRNA_5_YggH_mono_cplx | several | - | - | -
b3760_tRNA_46_MODIF_2 | b3760_tRNA_5_YggH_mono_cplx → YggH_mono_inact + S-Adenosyl-L-homocysteine + b3760_tRNA_6 + H+ | several | - | - | -
b3760_tRNA_54_MODIF_1 | TrmA_mono + amet + b3760_tRNA_6 ⇌ b3760_tRNA_6_TrmA_mono_cplx | several | - | - | -
b3760_tRNA_54_MODIF_2 | b3760_tRNA_6_TrmA_mono_cplx → TrmA_mono_inact + S-Adenosyl-L-homocysteine + b3760_tRNA_7 + H+ | several | - | - | -
b3760_tRNA_55_MODIF_1 | TruB_mono + b3760_tRNA_7 ⇌ b3760_tRNA_7_TruB_mono_cplx | several | - | - | -
b3760_tRNA_55_MODIF_2 | b3760_tRNA_7_TruB_mono_cplx → TruB_mono_inact + b3760_tRNA_8 | several | - | - | -
b3760_tRNA_65_MODIF_1 | YqcB_mono + b3760_tRNA_8 ⇌ b3760_tRNA_8_YqcB_mono_cplx | several | - | - | -
b3760_tRNA_65_MODIF_2 | b3760_tRNA_8_YqcB_mono_cplx → YqcB_mono_inact + b3760_tRNA_9 | several | - | - | -
b3797_tRNA_37_MODIF_1 | MeT_tRNA_pos_37_m2A + amet + b3797_tRNA_4 ⇌ b3797_tRNA_4_MeT_tRNA_pos_37_m2A_cplx | several | - | - | -
b3797_tRNA_37_MODIF_2 | b3797_tRNA_4_MeT_tRNA_pos_37_m2A_cplx → MeT_tRNA_pos_37_m2A_inact + S-Adenosyl-L-homocysteine + b3797_tRNA_5 + H+ | several | - | - | -
b3797_tRNA_38_MODIF_1 | TruA_dim + b3797_tRNA_5 ⇌ b3797_tRNA_5_TruA_dim_cplx | several | - | - | -
b3797_tRNA_38_MODIF_2 | b3797_tRNA_5_TruA_dim_cplx → TruA_dim_inact + b3797_tRNA_6 | several | - | - | -
b3797_tRNA_39_MODIF_1 | TruA_dim + b3797_tRNA_6 ⇌ b3797_tRNA_6_TruA_dim_cplx | several | - | - | -
b3797_tRNA_39_MODIF_2 | b3797_tRNA_6_TruA_dim_cplx → TruA_dim_inact + b3797_tRNA_7 | several | - | - | -
b3797_tRNA_46_MODIF_1 | YggH_mono + amet + b3797_tRNA_7 ⇌ b3797_tRNA_7_YggH_mono_cplx | several | - | - | -
b3797_tRNA_46_MODIF_2 | b3797_tRNA_7_YggH_mono_cplx → YggH_mono_inact + S-Adenosyl-L-homocysteine + b3797_tRNA_8 + H+ | several | - | - | -
b3797_tRNA_54_MODIF_1 | TrmA_mono + amet + b3797_tRNA_8 ⇌ b3797_tRNA_8_TrmA_mono_cplx | several | - | - | -
b3797_tRNA_54_MODIF_2 | b3797_tRNA_8_TrmA_mono_cplx → TrmA_mono_inact + S-Adenosyl-L-homocysteine + b3797_tRNA_9 + H+ | several | - | - | -
b3797_tRNA_55_MODIF_1 | TruB_mono + b3797_tRNA_9 ⇌ b3797_tRNA_9_TruB_mono_cplx | several | - | - | -
b3797_tRNA_55_MODIF_2 | b3797_tRNA_9_TruB_mono_cplx → TruB_mono_inact + b3797_tRNA_10 | several | - | - | -
b0745_tRNA_34_MODIF_3 | YbbB_dim + b0745_tRNA_4 + H2O + selnp ⇌ b0745_tRNA_4_YbbB_dim_cplx | several | - | - | -
b0745_tRNA_34_MODIF_4 | b0745_tRNA_4_YbbB_dim_cplx → YbbB_dim_inact + b0745_tRNA_4_Se + H+ + h2s + Phosphate | several | - | - | -
b0747_tRNA_34_MODIF_3 | YbbB_dim + b0747_tRNA_4 + H2O + selnp ⇌ b0747_tRNA_4_YbbB_dim_cplx | several | - | - | -
b0747_tRNA_34_MODIF_4 | b0747_tRNA_4_YbbB_dim_cplx → YbbB_dim_inact + b0747_tRNA_4_Se + H+ + h2s + Phosphate | several | - | - | -
b0748_tRNA_34_MODIF_3 | YbbB_dim + b0748_tRNA_4 + H2O + selnp ⇌ b0748_tRNA_4_YbbB_dim_cplx | several | - | - | -
b0748_tRNA_34_MODIF_4 | b0748_tRNA_4_YbbB_dim_cplx → YbbB_dim_inact + b0748_tRNA_4_Se + H+ + h2s + Phosphate | several | - | - | -
b0749_tRNA_34_MODIF_3 | YbbB_dim + b0749_tRNA_4 + H2O + selnp ⇌ b0749_tRNA_4_YbbB_dim_cplx | several | - | - | -
b0749_tRNA_34_MODIF_4 | b0749_tRNA_4_YbbB_dim_cplx → YbbB_dim_inact + b0749_tRNA_4_Se + H+ + h2s + Phosphate | several | - | - | -
b0244_tRNA_46_MODIF_1 | YggH_mono + amet + b0244_tRNA_4 ⇌ b0244_tRNA_4_YggH_mono_cplx | several | - | - | -
b0244_tRNA_46_MODIF_2 | b0244_tRNA_4_YggH_mono_cplx → YggH_mono_inact + S-Adenosyl-L-homocysteine + b0244_tRNA_5 + H+ | several | - | - | -
b0244_tRNA_54_MODIF_1 | TrmA_mono + amet + b0244_tRNA_5 ⇌ b0244_tRNA_5_TrmA_mono_cplx | several | - | - | -
b0244_tRNA_54_MODIF_2 | b0244_tRNA_5_TrmA_mono_cplx → TrmA_mono_inact + S-Adenosyl-L-homocysteine + b0244_tRNA_6 + H+ | several | - | - | -
b0244_tRNA_55_MODIF_1 | TruB_mono + b0244_tRNA_6 ⇌ b0244_tRNA_6_TruB_mono_cplx | several | - | - | -
b0244_tRNA_55_MODIF_2 | b0244_tRNA_6_TruB_mono_cplx → TruB_mono_inact + thrW_tRNA | several | - | - | -
thrW_to_thr3 | thrW_tRNA → thr3_tRNA | several | - | - | -
b1231_tRNA_37_MODIF_1 | IscS_dim_S-SH + MiaA_dim + MiaB_mono + 2 amet + b1231_tRNA_2 + dmpp + Flavodoxin (reduced) - obsolete ⇌ b1231_tRNA_2_MiaA_dim-MiaB_mono_cplx | several | - | - | -
b1231_tRNA_37_MODIF_2 | b1231_tRNA_2_MiaA_dim-MiaB_mono_cplx → IscS_dim_S-H + MiaA_dim_inact + MiaB_mono_inact + S-Adenosyl-L-homocysteine + b1231_tRNA_3 + dad-5 + fldox + 2 H+ + met-L + Diphosphate | several | - | - | -
b1231_tRNA_39_MODIF_1 | TruA_dim + b1231_tRNA_3 ⇌ b1231_tRNA_3_TruA_dim_cplx | several | - | - | -
b1231_tRNA_39_MODIF_2 | b1231_tRNA_3_TruA_dim_cplx → TruA_dim_inact + b1231_tRNA_4 | several | - | - | -
b1231_tRNA_54_MODIF_1 | TrmA_mono + amet + b1231_tRNA_4 ⇌ b1231_tRNA_4_TrmA_mono_cplx | several | - | - | -
b1231_tRNA_54_MODIF_2 | b1231_tRNA_4_TrmA_mono_cplx → TrmA_mono_inact + S-Adenosyl-L-homocysteine + b1231_tRNA_5 + H+ | several | - | - | -
b1231_tRNA_55_MODIF_1 | TruB_mono + b1231_tRNA_5 ⇌ b1231_tRNA_5_TruB_mono_cplx | several | - | - | -
b1231_tRNA_55_MODIF_2 | b1231_tRNA_5_TruB_mono_cplx → TruB_mono_inact + b1231_tRNA_6 | several | - | - | -
glnX_to_gln2 | glnX_tRNA → gln2_tRNA | several | - | - | -
b1909_tRNA_39_MODIF_1 | TruA_dim + b1909_tRNA_5 ⇌ b1909_tRNA_5_TruA_dim_cplx | several | - | - | -
b1909_tRNA_39_MODIF_2 | b1909_tRNA_5_TruA_dim_cplx → TruA_dim_inact + b1909_tRNA_6 | several | - | - | -
b1909_tRNA_54_MODIF_1 | TrmA_mono + amet + b1909_tRNA_6 ⇌ b1909_tRNA_6_TrmA_mono_cplx | several | - | - | -
b1909_tRNA_54_MODIF_2 | b1909_tRNA_6_TrmA_mono_cplx → TrmA_mono_inact + S-Adenosyl-L-homocysteine + b1909_tRNA_7 + H+ | several | - | - | -
b1909_tRNA_55_MODIF_1 | TruB_mono + b1909_tRNA_7 ⇌ b1909_tRNA_7_TruB_mono_cplx | several | - | - | -
b1909_tRNA_55_MODIF_2 | b1909_tRNA_7_TruB_mono_cplx → TruB_mono_inact + b1909_tRNA_8 | several | - | - | -
b1230_tRNA_54_MODIF_1 | TrmA_mono + amet + b1230_tRNA_4 ⇌ b1230_tRNA_4_TrmA_mono_cplx | several | - | - | -
b1230_tRNA_54_MODIF_2 | b1230_tRNA_4_TrmA_mono_cplx → TrmA_mono_inact + S-Adenosyl-L-homocysteine + b1230_tRNA_5 + H+ | several | - | - | -
b1230_tRNA_55_MODIF_1 | TruB_mono + b1230_tRNA_5 ⇌ b1230_tRNA_5_TruB_mono_cplx | several | - | - | -
b1230_tRNA_55_MODIF_2 | b1230_tRNA_5_TruB_mono_cplx → TruB_mono_inact + b1230_tRNA_6 | several | - | - | -
b0971_tRNA_54_MODIF_1 | TrmA_mono + amet + b0971_tRNA_6 ⇌ b0971_tRNA_6_TrmA_mono_cplx | several | - | - | -
b0971_tRNA_54_MODIF_2 | b0971_tRNA_6_TrmA_mono_cplx → TrmA_mono_inact + S-Adenosyl-L-homocysteine + b0971_tRNA_7 + H+ | several | - | - | -
b0971_tRNA_55_MODIF_1 | TruB_mono + b0971_tRNA_7 ⇌ b0971_tRNA_7_TruB_mono_cplx | several | - | - | -
b0971_tRNA_55_MODIF_2 | b0971_tRNA_7_TruB_mono_cplx → TruB_mono_inact + b0971_tRNA_8 | several | - | - | -
b2589_RNA_21_modif_1 | RluA_mono + b2589_RNA_21 ⇌ b2589_RNA_21_RluA_mono | several | - | - | -
b2589_RNA_21_modif_2 | b2589_RNA_21_RluA_mono → RluA_mono_inact + b2589_RNA_22 | several | - | - | -
b2589_RNA_22_modif_1 | RumB_mono + amet + b2589_RNA_22 ⇌ b2589_RNA_22_RumB_mono | several | - | - | -
b2589_RNA_22_modif_2 | b2589_RNA_22_RumB_mono → RumB_mono_inact + S-Adenosyl-L-homocysteine + b2589_RNA_23 + H+ | several | - | - | -
b2589_RNA_23_modif_1 | RluC_mono + b2589_RNA_23 ⇌ b2589_RNA_23_RluC_mono | several | - | - | -
b2589_RNA_23_modif_2 | b2589_RNA_23_RluC_mono → RluC_mono_inact + rrlG | several | - | - | -
23S_rRNA_FORM6 | rrlG → 23S_rRNA | several | - | - | -
b2589_v1_RNA_21_modif_1 | RluA_mono + b2589_v1_RNA_21 ⇌ b2589_v1_RNA_21_RluA_mono | several | - | - | -
b2589_v1_RNA_21_modif_2 | b2589_v1_RNA_21_RluA_mono → RluA_mono_inact + b2589_v1_RNA_22 | several | - | - | -
b2589_v1_RNA_22_modif_1 | RumB_mono + amet + b2589_v1_RNA_22 ⇌ b2589_v1_RNA_22_RumB_mono | several | - | - | -
b2589_v1_RNA_22_modif_2 | b2589_v1_RNA_22_RumB_mono → RumB_mono_inact + S-Adenosyl-L-homocysteine + b2589_v1_RNA_23 + H+ | several | - | - | -
b2589_v1_RNA_23_modif_1 | RluC_mono + b2589_v1_RNA_23 ⇌ b2589_v1_RNA_23_RluC_mono | several | - | - | -
b2589_v1_RNA_23_modif_2 | b2589_v1_RNA_23_RluC_mono → RluC_mono_inact + rrlG | several | - | - | -
b3275_RNA_21_modif_1 | RluA_mono + b3275_RNA_21 ⇌ b3275_RNA_21_RluA_mono | several | - | - | -
b3275_RNA_21_modif_2 | b3275_RNA_21_RluA_mono → RluA_mono_inact + b3275_RNA_22 | several | - | - | -
b3275_RNA_22_modif_1 | RumB_mono + amet + b3275_RNA_22 ⇌ b3275_RNA_22_RumB_mono | several | - | - | -
b3275_RNA_22_modif_2 | b3275_RNA_22_RumB_mono → RumB_mono_inact + S-Adenosyl-L-homocysteine + b3275_RNA_23 + H+ | several | - | - | -
b3275_RNA_23_modif_1 | RluC_mono + b3275_RNA_23 ⇌ b3275_RNA_23_RluC_mono | several | - | - | -
b3275_RNA_23_modif_2 | b3275_RNA_23_RluC_mono → RluC_mono_inact + rrlD | several | - | - | -
23S_rRNA_FORM4 | rrlD → 23S_rRNA | several | - | - | -
b3275_v1_RNA_21_modif_1 | RluA_mono + b3275_v1_RNA_21 ⇌ b3275_v1_RNA_21_RluA_mono | several | - | - | -
b3275_v1_RNA_21_modif_2 | b3275_v1_RNA_21_RluA_mono → RluA_mono_inact + b3275_v1_RNA_22 | several | - | - | -
b3275_v1_RNA_22_modif_1 | RumB_mono + amet + b3275_v1_RNA_22 ⇌ b3275_v1_RNA_22_RumB_mono | several | - | - | -
b3275_v1_RNA_22_modif_2 | b3275_v1_RNA_22_RumB_mono → RumB_mono_inact + S-Adenosyl-L-homocysteine + b3275_v1_RNA_23 + H+ | several | - | - | -
b3275_v1_RNA_23_modif_1 | RluC_mono + b3275_v1_RNA_23 ⇌ b3275_v1_RNA_23_RluC_mono | several | - | - | -
b3275_v1_RNA_23_modif_2 | b3275_v1_RNA_23_RluC_mono → RluC_mono_inact + rrlD | several | - | - | -
b3758_RNA_21_modif_1 | RluA_mono + b3758_RNA_21 ⇌ b3758_RNA_21_RluA_mono | several | - | - | -
b3758_RNA_21_modif_2 | b3758_RNA_21_RluA_mono → RluA_mono_inact + b3758_RNA_22 | several | - | - | -
b3758_RNA_22_modif_1 | RumB_mono + amet + b3758_RNA_22 ⇌ b3758_RNA_22_RumB_mono | several | - | - | -
b3758_RNA_22_modif_2 | b3758_RNA_22_RumB_mono → RumB_mono_inact + S-Adenosyl-L-homocysteine + b3758_RNA_23 + H+ | several | - | - | -
b3758_RNA_23_modif_1 | RluC_mono + b3758_RNA_23 ⇌ b3758_RNA_23_RluC_mono | several | - | - | -
b3758_RNA_23_modif_2 | b3758_RNA_23_RluC_mono → RluC_mono_inact + rrlC | several | - | - | -
23S_rRNA_FORM3 | rrlC → 23S_rRNA | several | - | - | -
b3758_v1_RNA_21_modif_1 | RluA_mono + b3758_v1_RNA_21 ⇌ b3758_v1_RNA_21_RluA_mono | several | - | - | -
b3758_v1_RNA_21_modif_2 | b3758_v1_RNA_21_RluA_mono → RluA_mono_inact + b3758_v1_RNA_22 | several | - | - | -
b3758_v1_RNA_22_modif_1 | RumB_mono + amet + b3758_v1_RNA_22 ⇌ b3758_v1_RNA_22_RumB_mono | several | - | - | -
b3758_v1_RNA_22_modif_2 | b3758_v1_RNA_22_RumB_mono → RumB_mono_inact + S-Adenosyl-L-homocysteine + b3758_v1_RNA_23 + H+ | several | - | - | -
b3758_v1_RNA_23_modif_1 | RluC_mono + b3758_v1_RNA_23 ⇌ b3758_v1_RNA_23_RluC_mono | several | - | - | -
b3758_v1_RNA_23_modif_2 | b3758_v1_RNA_23_RluC_mono → RluC_mono_inact + rrlC | several | - | - | -
b3854_RNA_21_modif_1 | RluA_mono + b3854_RNA_21 ⇌ b3854_RNA_21_RluA_mono | several | - | - | -
b3854_RNA_21_modif_2 | b3854_RNA_21_RluA_mono → RluA_mono_inact + b3854_RNA_22 | several | - | - | -
b3854_RNA_22_modif_1 | RumB_mono + amet + b3854_RNA_22 ⇌ b3854_RNA_22_RumB_mono | several | - | - | -
b3854_RNA_22_modif_2 | b3854_RNA_22_RumB_mono → RumB_mono_inact + S-Adenosyl-L-homocysteine + b3854_RNA_23 + H+ | several | - | - | -
b3854_RNA_23_modif_1 | RluC_mono + b3854_RNA_23 ⇌ b3854_RNA_23_RluC_mono | several | - | - | -
b3854_RNA_23_modif_2 | b3854_RNA_23_RluC_mono → RluC_mono_inact + rrlA | several | - | - | -
23S_rRNA_FORM1 | rrlA → 23S_rRNA | several | - | - | -
b3970_RNA_21_modif_1 | RluA_mono + b3970_RNA_21 ⇌ b3970_RNA_21_RluA_mono | several | - | - | -
b3970_RNA_21_modif_2 | b3970_RNA_21_RluA_mono → RluA_mono_inact + b3970_RNA_22 | several | - | - | -
b3970_RNA_22_modif_1 | RumB_mono + amet + b3970_RNA_22 ⇌ b3970_RNA_22_RumB_mono | several | - | - | -
b3970_RNA_22_modif_2 | b3970_RNA_22_RumB_mono → RumB_mono_inact + S-Adenosyl-L-homocysteine + b3970_RNA_23 + H+ | several | - | - | -
b3970_RNA_23_modif_1 | RluC_mono + b3970_RNA_23 ⇌ b3970_RNA_23_RluC_mono | several | - | - | -
b3970_RNA_23_modif_2 | b3970_RNA_23_RluC_mono → RluC_mono_inact + rrlB | several | - | - | -
23S_rRNA_FORM2 | rrlB → 23S_rRNA | several | - | - | -
b3970_v1_RNA_21_modif_1 | RluA_mono + b3970_v1_RNA_21 ⇌ b3970_v1_RNA_21_RluA_mono | several | - | - | -
b3970_v1_RNA_21_modif_2 | b3970_v1_RNA_21_RluA_mono → RluA_mono_inact + b3970_v1_RNA_22 | several | - | - | -
b3970_v1_RNA_22_modif_1 | RumB_mono + amet + b3970_v1_RNA_22 ⇌ b3970_v1_RNA_22_RumB_mono | several | - | - | -
b3970_v1_RNA_22_modif_2 | b3970_v1_RNA_22_RumB_mono → RumB_mono_inact + S-Adenosyl-L-homocysteine + b3970_v1_RNA_23 + H+ | several | - | - | -
b3970_v1_RNA_23_modif_1 | RluC_mono + b3970_v1_RNA_23 ⇌ b3970_v1_RNA_23_RluC_mono | several | - | - | -
b3970_v1_RNA_23_modif_2 | b3970_v1_RNA_23_RluC_mono → RluC_mono_inact + rrlB | several | - | - | -
b4009_RNA_21_modif_1 | RluA_mono + b4009_RNA_21 ⇌ b4009_RNA_21_RluA_mono | several | - | - | -
b4009_RNA_21_modif_2 | b4009_RNA_21_RluA_mono → RluA_mono_inact + b4009_RNA_22 | several | - | - | -
b4009_RNA_22_modif_1 | RumB_mono + amet + b4009_RNA_22 ⇌ b4009_RNA_22_RumB_mono | several | - | - | -
b4009_RNA_22_modif_2 | b4009_RNA_22_RumB_mono → RumB_mono_inact + S-Adenosyl-L-homocysteine + b4009_RNA_23 + H+ | several | - | - | -
b4009_RNA_23_modif_1 | RluC_mono + b4009_RNA_23 ⇌ b4009_RNA_23_RluC_mono | several | - | - | -
b4009_RNA_23_modif_2 | b4009_RNA_23_RluC_mono → RluC_mono_inact + rrlE | several | - | - | -
23S_rRNA_FORM5 | rrlE → 23S_rRNA | several | - | - | -
b2589_RNA_20_modif_1 | RrmA_dim + amet + b2589_RNA_20 ⇌ b2589_RNA_20_RrmA_dim | several | - | - | -
b2589_RNA_20_modif_2 | b2589_RNA_20_RrmA_dim → RrmA_dim_inact + S-Adenosyl-L-homocysteine + b2589_RNA_21 + H+ | several | - | - | -
b2589_v1_RNA_20_modif_1 | RrmA_dim + amet + b2589_v1_RNA_20 ⇌ b2589_v1_RNA_20_RrmA_dim | several | - | - | -
b2589_v1_RNA_20_modif_2 | b2589_v1_RNA_20_RrmA_dim → RrmA_dim_inact + S-Adenosyl-L-homocysteine + b2589_v1_RNA_21 + H+ | several | - | - | -
b3275_RNA_20_modif_1 | RrmA_dim + amet + b3275_RNA_20 ⇌ b3275_RNA_20_RrmA_dim | several | - | - | -
b3275_RNA_20_modif_2 | b3275_RNA_20_RrmA_dim → RrmA_dim_inact + S-Adenosyl-L-homocysteine + b3275_RNA_21 + H+ | several | - | - | -
b3275_v1_RNA_20_modif_1 | RrmA_dim + amet + b3275_v1_RNA_20 ⇌ b3275_v1_RNA_20_RrmA_dim | several | - | - | -
b3275_v1_RNA_20_modif_2 | b3275_v1_RNA_20_RrmA_dim → RrmA_dim_inact + S-Adenosyl-L-homocysteine + b3275_v1_RNA_21 + H+ | several | - | - | -
b3758_RNA_20_modif_1 | RrmA_dim + amet + b3758_RNA_20 ⇌ b3758_RNA_20_RrmA_dim | several | - | - | -
b3758_RNA_20_modif_2 | b3758_RNA_20_RrmA_dim → RrmA_dim_inact + S-Adenosyl-L-homocysteine + b3758_RNA_21 + H+ | several | - | - | -
b3758_v1_RNA_20_modif_1 | RrmA_dim + amet + b3758_v1_RNA_20 ⇌ b3758_v1_RNA_20_RrmA_dim | several | - | - | -
b3758_v1_RNA_20_modif_2 | b3758_v1_RNA_20_RrmA_dim → RrmA_dim_inact + S-Adenosyl-L-homocysteine + b3758_v1_RNA_21 + H+ | several | - | - | -
b3854_RNA_20_modif_1 | RrmA_dim + amet + b3854_RNA_20 ⇌ b3854_RNA_20_RrmA_dim | several | - | - | -
b3854_RNA_20_modif_2 | b3854_RNA_20_RrmA_dim → RrmA_dim_inact + S-Adenosyl-L-homocysteine + b3854_RNA_21 + H+ | several | - | - | -
b3970_RNA_20_modif_1 | RrmA_dim + amet + b3970_RNA_20 ⇌ b3970_RNA_20_RrmA_dim | several | - | - | -
b3970_RNA_20_modif_2 | b3970_RNA_20_RrmA_dim → RrmA_dim_inact + S-Adenosyl-L-homocysteine + b3970_RNA_21 + H+ | several | - | - | -
b3970_v1_RNA_20_modif_1 | RrmA_dim + amet + b3970_v1_RNA_20 ⇌ b3970_v1_RNA_20_RrmA_dim | several | - | - | -
b3970_v1_RNA_20_modif_2 | b3970_v1_RNA_20_RrmA_dim → RrmA_dim_inact + S-Adenosyl-L-homocysteine + b3970_v1_RNA_21 + H+ | several | - | - | -
b4009_RNA_20_modif_1 | RrmA_dim + amet + b4009_RNA_20 ⇌ b4009_RNA_20_RrmA_dim | several | - | - | -
b4009_RNA_20_modif_2 | b4009_RNA_20_RrmA_dim → RrmA_dim_inact + S-Adenosyl-L-homocysteine + b4009_RNA_21 + H+ | several | - | - | -
b2589_RNA_19_modif_1 | RluB_mono + b2589_RNA_19 ⇌ b2589_RNA_19_RluB_mono | several | - | - | -
b2589_RNA_19_modif_2 | b2589_RNA_19_RluB_mono → RluB_mono_inact + b2589_RNA_20 | several | - | - | -
b2589_v1_RNA_19_modif_1 | RluB_mono + b2589_v1_RNA_19 ⇌ b2589_v1_RNA_19_RluB_mono | several | - | - | -
b2589_v1_RNA_19_modif_2 | b2589_v1_RNA_19_RluB_mono → RluB_mono_inact + b2589_v1_RNA_20 | several | - | - | -
b3275_RNA_19_modif_1 | RluB_mono + b3275_RNA_19 ⇌ b3275_RNA_19_RluB_mono | several | - | - | -
b3275_RNA_19_modif_2 | b3275_RNA_19_RluB_mono → RluB_mono_inact + b3275_RNA_20 | several | - | - | -
b3275_v1_RNA_19_modif_1 | RluB_mono + b3275_v1_RNA_19 ⇌ b3275_v1_RNA_19_RluB_mono | several | - | - | -
b3275_v1_RNA_19_modif_2 | b3275_v1_RNA_19_RluB_mono → RluB_mono_inact + b3275_v1_RNA_20 | several | - | - | -
b3758_RNA_19_modif_1 | RluB_mono + b3758_RNA_19 ⇌ b3758_RNA_19_RluB_mono | several | - | - | -
b3758_RNA_19_modif_2 | b3758_RNA_19_RluB_mono → RluB_mono_inact + b3758_RNA_20 | several | - | - | -
b3758_v1_RNA_19_modif_1 | RluB_mono + b3758_v1_RNA_19 ⇌ b3758_v1_RNA_19_RluB_mono | several | - | - | -
b3758_v1_RNA_19_modif_2 | b3758_v1_RNA_19_RluB_mono → RluB_mono_inact + b3758_v1_RNA_20 | several | - | - | -
b3854_RNA_19_modif_1 | RluB_mono + b3854_RNA_19 ⇌ b3854_RNA_19_RluB_mono | several | - | - | -
b3854_RNA_19_modif_2 | b3854_RNA_19_RluB_mono → RluB_mono_inact + b3854_RNA_20 | several | - | - | -
b3970_RNA_19_modif_1 | RluB_mono + b3970_RNA_19 ⇌ b3970_RNA_19_RluB_mono | several | - | - | -
b3970_RNA_19_modif_2 | b3970_RNA_19_RluB_mono → RluB_mono_inact + b3970_RNA_20 | several | - | - | -
b3970_v1_RNA_19_modif_1 | RluB_mono + b3970_v1_RNA_19 ⇌ b3970_v1_RNA_19_RluB_mono | several | - | - | -
b3970_v1_RNA_19_modif_2 | b3970_v1_RNA_19_RluB_mono → RluB_mono_inact + b3970_v1_RNA_20 | several | - | - | -
b4009_RNA_19_modif_1 | RluB_mono + b4009_RNA_19 ⇌ b4009_RNA_19_RluB_mono | several | - | - | -
b4009_RNA_19_modif_2 | b4009_RNA_19_RluB_mono → RluB_mono_inact + b4009_RNA_20 | several | - | - | -
b2589_RNA_18_modif_1 | YjbC_mono + b2589_RNA_18 ⇌ b2589_RNA_18_YjbC_mono | several | - | - | -
b2589_RNA_18_modif_2 | b2589_RNA_18_YjbC_mono → YjbC_mono_inact + b2589_RNA_19 | several | - | - | -
b2589_v1_RNA_18_modif_1 | YjbC_mono + b2589_v1_RNA_18 ⇌ b2589_v1_RNA_18_YjbC_mono | several | - | - | -
b2589_v1_RNA_18_modif_2 | b2589_v1_RNA_18_YjbC_mono → YjbC_mono_inact + b2589_v1_RNA_19 | several | - | - | -
b3275_RNA_18_modif_1 | YjbC_mono + b3275_RNA_18 ⇌ b3275_RNA_18_YjbC_mono | several | - | - | -
b3275_RNA_18_modif_2 | b3275_RNA_18_YjbC_mono → YjbC_mono_inact + b3275_RNA_19 | several | - | - | -
b3275_v1_RNA_18_modif_1 | YjbC_mono + b3275_v1_RNA_18 ⇌ b3275_v1_RNA_18_YjbC_mono | several | - | - | -
b3275_v1_RNA_18_modif_2 | b3275_v1_RNA_18_YjbC_mono → YjbC_mono_inact + b3275_v1_RNA_19 | several | - | - | -
b3758_RNA_18_modif_1 | YjbC_mono + b3758_RNA_18 ⇌ b3758_RNA_18_YjbC_mono | several | - | - | -
b3758_RNA_18_modif_2 | b3758_RNA_18_YjbC_mono → YjbC_mono_inact + b3758_RNA_19 | several | - | - | -
b3758_v1_RNA_18_modif_1 | YjbC_mono + b3758_v1_RNA_18 ⇌ b3758_v1_RNA_18_YjbC_mono | several | - | - | -
b3758_v1_RNA_18_modif_2 | b3758_v1_RNA_18_YjbC_mono → YjbC_mono_inact + b3758_v1_RNA_19 | several | - | - | -
b3854_RNA_18_modif_1 | YjbC_mono + b3854_RNA_18 ⇌ b3854_RNA_18_YjbC_mono | several | - | - | -
b3854_RNA_18_modif_2 | b3854_RNA_18_YjbC_mono → YjbC_mono_inact + b3854_RNA_19 | several | - | - | -
b3970_RNA_18_modif_1 | YjbC_mono + b3970_RNA_18 ⇌ b3970_RNA_18_YjbC_mono | several | - | - | -
b3970_RNA_18_modif_2 | b3970_RNA_18_YjbC_mono → YjbC_mono_inact + b3970_RNA_19 | several | - | - | -
b3970_v1_RNA_18_modif_1 | YjbC_mono + b3970_v1_RNA_18 ⇌ b3970_v1_RNA_18_YjbC_mono | several | - | - | -
b3970_v1_RNA_18_modif_2 | b3970_v1_RNA_18_YjbC_mono → YjbC_mono_inact + b3970_v1_RNA_19 | several | - | - | -
b4009_RNA_18_modif_1 | YjbC_mono + b4009_RNA_18 ⇌ b4009_RNA_18_YjbC_mono | several | - | - | -
b4009_RNA_18_modif_2 | b4009_RNA_18_YjbC_mono → YjbC_mono_inact + b4009_RNA_19 | several | - | - | -
b2589_RNA_16_modif_1 | RrmJ_mono + amet + b2589_RNA_16 ⇌ b2589_RNA_16_RrmJ_mono | several | - | - | -
b2589_RNA_16_modif_2 | b2589_RNA_16_RrmJ_mono → RrmJ_mono_inact + S-Adenosyl-L-homocysteine + b2589_RNA_17 + H+ | several | - | - | -
b2589_RNA_17_modif_1 | RluC_mono + b2589_RNA_17 ⇌ b2589_RNA_17_RluC_mono | several | - | - | -
b2589_RNA_17_modif_2 | b2589_RNA_17_RluC_mono → RluC_mono_inact + b2589_RNA_18 | several | - | - | -
b2589_v1_RNA_16_modif_1 | RrmJ_mono + amet + b2589_v1_RNA_16 ⇌ b2589_v1_RNA_16_RrmJ_mono | several | - | - | -
b2589_v1_RNA_16_modif_2 | b2589_v1_RNA_16_RrmJ_mono → RrmJ_mono_inact + S-Adenosyl-L-homocysteine + b2589_v1_RNA_17 + H+ | several | - | - | -
b2589_v1_RNA_17_modif_1 | RluC_mono + b2589_v1_RNA_17 ⇌ b2589_v1_RNA_17_RluC_mono | several | - | - | -
b2589_v1_RNA_17_modif_2 | b2589_v1_RNA_17_RluC_mono → RluC_mono_inact + b2589_v1_RNA_18 | several | - | - | -
b3275_RNA_16_modif_1 | RrmJ_mono + amet + b3275_RNA_16 ⇌ b3275_RNA_16_RrmJ_mono | several | - | - | -
b3275_RNA_16_modif_2 | b3275_RNA_16_RrmJ_mono → RrmJ_mono_inact + S-Adenosyl-L-homocysteine + b3275_RNA_17 + H+ | several | - | - | -
b3275_RNA_17_modif_1 | RluC_mono + b3275_RNA_17 ⇌ b3275_RNA_17_RluC_mono | several | - | - | -
b3275_RNA_17_modif_2 | b3275_RNA_17_RluC_mono → RluC_mono_inact + b3275_RNA_18 | several | - | - | -
b3275_v1_RNA_16_modif_1 | RrmJ_mono + amet + b3275_v1_RNA_16 ⇌ b3275_v1_RNA_16_RrmJ_mono | several | - | - | -
b3275_v1_RNA_16_modif_2 | b3275_v1_RNA_16_RrmJ_mono → RrmJ_mono_inact + S-Adenosyl-L-homocysteine + b3275_v1_RNA_17 + H+ | several | - | - | -
b3275_v1_RNA_17_modif_1 | RluC_mono + b3275_v1_RNA_17 ⇌ b3275_v1_RNA_17_RluC_mono | several | - | - | -
b3275_v1_RNA_17_modif_2 | b3275_v1_RNA_17_RluC_mono → RluC_mono_inact + b3275_v1_RNA_18 | several | - | - | -
b3758_RNA_16_modif_1 | RrmJ_mono + amet + b3758_RNA_16 ⇌ b3758_RNA_16_RrmJ_mono | several | - | - | -
b3758_RNA_16_modif_2 | b3758_RNA_16_RrmJ_mono → RrmJ_mono_inact + S-Adenosyl-L-homocysteine + b3758_RNA_17 + H+ | several | - | - | -
b3758_RNA_17_modif_1 | RluC_mono + b3758_RNA_17 ⇌ b3758_RNA_17_RluC_mono | several | - | - | -
b3758_RNA_17_modif_2 | b3758_RNA_17_RluC_mono → RluC_mono_inact + b3758_RNA_18 | several | - | - | -
b3758_v1_RNA_16_modif_1 | RrmJ_mono + amet + b3758_v1_RNA_16 ⇌ b3758_v1_RNA_16_RrmJ_mono | several | - | - | -
b3758_v1_RNA_16_modif_2 | b3758_v1_RNA_16_RrmJ_mono → RrmJ_mono_inact + S-Adenosyl-L-homocysteine + b3758_v1_RNA_17 + H+ | several | - | - | -
b3758_v1_RNA_17_modif_1 | RluC_mono + b3758_v1_RNA_17 ⇌ b3758_v1_RNA_17_RluC_mono | several | - | - | -
b3758_v1_RNA_17_modif_2 | b3758_v1_RNA_17_RluC_mono → RluC_mono_inact + b3758_v1_RNA_18 | several | - | - | -
b3854_RNA_16_modif_1 | RrmJ_mono + amet + b3854_RNA_16 ⇌ b3854_RNA_16_RrmJ_mono | several | - | - | -
b3854_RNA_16_modif_2 | b3854_RNA_16_RrmJ_mono → RrmJ_mono_inact + S-Adenosyl-L-homocysteine + b3854_RNA_17 + H+ | several | - | - | -
b3854_RNA_17_modif_1 | RluC_mono + b3854_RNA_17 ⇌ b3854_RNA_17_RluC_mono | several | - | - | -
b3854_RNA_17_modif_2 | b3854_RNA_17_RluC_mono → RluC_mono_inact + b3854_RNA_18 | several | - | - | -
b3970_RNA_16_modif_1 | RrmJ_mono + amet + b3970_RNA_16 ⇌ b3970_RNA_16_RrmJ_mono | several | - | - | -
b3970_RNA_16_modif_2 | b3970_RNA_16_RrmJ_mono → RrmJ_mono_inact + S-Adenosyl-L-homocysteine + b3970_RNA_17 + H+ | several | - | - | -
b3970_RNA_17_modif_1 | RluC_mono + b3970_RNA_17 ⇌ b3970_RNA_17_RluC_mono | several | - | - | -
b3970_RNA_17_modif_2 | b3970_RNA_17_RluC_mono → RluC_mono_inact + b3970_RNA_18 | several | - | - | -
b3970_v1_RNA_16_modif_1 | RrmJ_mono + amet + b3970_v1_RNA_16 ⇌ b3970_v1_RNA_16_RrmJ_mono | several | - | - | -
b3970_v1_RNA_16_modif_2 | b3970_v1_RNA_16_RrmJ_mono → RrmJ_mono_inact + S-Adenosyl-L-homocysteine + b3970_v1_RNA_17 + H+ | several | - | - | -
b3970_v1_RNA_17_modif_1 | RluC_mono + b3970_v1_RNA_17 ⇌ b3970_v1_RNA_17_RluC_mono | several | - | - | -
b3970_v1_RNA_17_modif_2 | b3970_v1_RNA_17_RluC_mono → RluC_mono_inact + b3970_v1_RNA_18 | several | - | - | -
b4009_RNA_16_modif_1 | RrmJ_mono + amet + b4009_RNA_16 ⇌ b4009_RNA_16_RrmJ_mono | several | - | - | -
b4009_RNA_16_modif_2 | b4009_RNA_16_RrmJ_mono → RrmJ_mono_inact + S-Adenosyl-L-homocysteine + b4009_RNA_17 + H+ | several | - | - | -
b4009_RNA_17_modif_1 | RluC_mono + b4009_RNA_17 ⇌ b4009_RNA_17_RluC_mono | several | - | - | -
b4009_RNA_17_modif_2 | b4009_RNA_17_RluC_mono → RluC_mono_inact + b4009_RNA_18 | several | - | - | -
b0204_RNA_17_modif_1 | RluC_mono + b0204_RNA_17 ⇌ b0204_RNA_17_RluC_mono | several | - | - | -
b0204_RNA_17_modif_2 | b0204_RNA_17_RluC_mono → RluC_mono_inact + b0204_RNA_18 | several | - | - | -
b0204_RNA_23_modif_1 | RluC_mono + b0204_RNA_23 ⇌ b0204_RNA_23_RluC_mono | several | - | - | -
b0204_RNA_23_modif_2 | b0204_RNA_23_RluC_mono → RluC_mono_inact + rrlH | several | - | - | -
23S_rRNA_FORM7 | rrlH → 23S_rRNA | several | - | - | -
b0204_v1_RNA_15_modif_1 | RluC_mono + b0204_v1_RNA_15 ⇌ b0204_v1_RNA_15_RluC_mono | several | - | - | -
b0204_v1_RNA_15_modif_2 | b0204_v1_RNA_15_RluC_mono → RluC_mono_inact + b0204_v1_RNA_16 | several | - | - | -
b2589_RNA_15_modif_1 | RluC_mono + b2589_RNA_15 ⇌ b2589_RNA_15_RluC_mono | several | - | - | -
b2589_RNA_15_modif_2 | b2589_RNA_15_RluC_mono → RluC_mono_inact + b2589_RNA_16 | several | - | - | -
b2589_v1_RNA_15_modif_1 | RluC_mono + b2589_v1_RNA_15 ⇌ b2589_v1_RNA_15_RluC_mono | several | - | - | -
b2589_v1_RNA_15_modif_2 | b2589_v1_RNA_15_RluC_mono → RluC_mono_inact + b2589_v1_RNA_16 | several | - | - | -
b3275_RNA_15_modif_1 | RluC_mono + b3275_RNA_15 ⇌ b3275_RNA_15_RluC_mono | several | - | - | -
b3275_RNA_15_modif_2 | b3275_RNA_15_RluC_mono → RluC_mono_inact + b3275_RNA_16 | several | - | - | -
b3275_v1_RNA_15_modif_1 | RluC_mono + b3275_v1_RNA_15 ⇌ b3275_v1_RNA_15_RluC_mono | several | - | - | -
b3275_v1_RNA_15_modif_2 | b3275_v1_RNA_15_RluC_mono → RluC_mono_inact + b3275_v1_RNA_16 | several | - | - | -
b3758_RNA_15_modif_1 | RluC_mono + b3758_RNA_15 ⇌ b3758_RNA_15_RluC_mono | several | - | - | -
b3758_RNA_15_modif_2 | b3758_RNA_15_RluC_mono → RluC_mono_inact + b3758_RNA_16 | several | - | - | -
b3758_v1_RNA_15_modif_1 | RluC_mono + b3758_v1_RNA_15 ⇌ b3758_v1_RNA_15_RluC_mono | several | - | - | -
b3758_v1_RNA_15_modif_2 | b3758_v1_RNA_15_RluC_mono → RluC_mono_inact + b3758_v1_RNA_16 | several | - | - | -
b3854_RNA_15_modif_1 | RluC_mono + b3854_RNA_15 ⇌ b3854_RNA_15_RluC_mono | several | - | - | -
b3854_RNA_15_modif_2 | b3854_RNA_15_RluC_mono → RluC_mono_inact + b3854_RNA_16 | several | - | - | -
b3970_RNA_15_modif_1 | RluC_mono + b3970_RNA_15 ⇌ b3970_RNA_15_RluC_mono | several | - | - | -
b3970_RNA_15_modif_2 | b3970_RNA_15_RluC_mono → RluC_mono_inact + b3970_RNA_16 | several | - | - | -
b3970_v1_RNA_15_modif_1 | RluC_mono + b3970_v1_RNA_15 ⇌ b3970_v1_RNA_15_RluC_mono | several | - | - | -
b3970_v1_RNA_15_modif_2 | b3970_v1_RNA_15_RluC_mono → RluC_mono_inact + b3970_v1_RNA_16 | several | - | - | -
b4009_RNA_15_modif_1 | RluC_mono + b4009_RNA_15 ⇌ b4009_RNA_15_RluC_mono | several | - | - | -
b4009_RNA_15_modif_2 | b4009_RNA_15_RluC_mono → RluC_mono_inact + b4009_RNA_16 | several | - | - | -
b0661_fold_spon | b0661_m_FeS → MiaB_mono | several | - | - | -
[2Fe-2S]_FORM | IscA_tetra_Fe(2) + 2 IscU_mono_S-SH → IscA_tetra + IscU_dim_2Fe(2)-2S | several | - | - | -
IscA-Fe_FORM | IscA_tetra + 2 fe2 + H+ + NADPH + Oxidized thioredoxin → IscA_tetra_Fe(2) + NADP+ + Reduced thioredoxin | several | - | - | -
[2Fe-2S]_TRANSF | 2 IscU_dim_2Fe(2)-2S → IscU_dim_[2Fe-2S]2 + 2 IscU_mono | several | - | - | -
aspU_to_asp1 | aspU_tRNA → asp1_tRNA | several | - | - | -
b0203_tRNA_55_MODIF_1 | TruB_mono + b0203_tRNA_4 ⇌ b0203_tRNA_4_TruB_mono_cplx | several | - | - | -
b0203_tRNA_55_MODIF_2 | b0203_tRNA_4_TruB_mono_cplx → TruB_mono_inact + alaV_tRNA | several | - | - | -
alaV_to_ala1 | alaV_tRNA → ala1_tRNA | several | - | - | -
b0203_v1_tRNA_55_MODIF_1 | TruB_mono + b0203_v1_tRNA_4 ⇌ b0203_v1_tRNA_4_TruB_mono_cplx | several | - | - | -
b0203_v1_tRNA_55_MODIF_2 | b0203_v1_tRNA_4_TruB_mono_cplx → TruB_mono_inact + alaV_tRNA | several | - | - | -
b0744_tRNA_55_MODIF_1 | TruB_mono + b0744_tRNA_5 ⇌ b0744_tRNA_5_TruB_mono_cplx | several | - | - | -
b0744_tRNA_55_MODIF_2 | b0744_tRNA_5_TruB_mono_cplx → TruB_mono_inact + b0744_tRNA_6 | several | - | - | -
b0746_tRNA_55_MODIF_1 | TruB_mono + b0746_tRNA_5 ⇌ b0746_tRNA_5_TruB_mono_cplx | several | - | - | -
b0746_tRNA_55_MODIF_2 | b0746_tRNA_5_TruB_mono_cplx → TruB_mono_inact + b0746_tRNA_6 | several | - | - | -
b0203_tRNA_54_MODIF_1 | TrmA_mono + amet + b0203_tRNA_3 ⇌ b0203_tRNA_3_TrmA_mono_cplx | several | - | - | -
b0203_tRNA_54_MODIF_2 | b0203_tRNA_3_TrmA_mono_cplx → TrmA_mono_inact + S-Adenosyl-L-homocysteine + b0203_tRNA_4 + H+ | several | - | - | -
b0203_v1_tRNA_54_MODIF_1 | TrmA_mono + amet + b0203_v1_tRNA_3 ⇌ b0203_v1_tRNA_3_TrmA_mono_cplx | several | - | - | -
b0203_v1_tRNA_54_MODIF_2 | b0203_v1_tRNA_3_TrmA_mono_cplx → TrmA_mono_inact + S-Adenosyl-L-homocysteine + b0203_v1_tRNA_4 + H+ | several | - | - | -
b0744_tRNA_54_MODIF_1 | TrmA_mono + amet + b0744_tRNA_4 ⇌ b0744_tRNA_4_TrmA_mono_cplx | several | - | - | -
b0744_tRNA_54_MODIF_2 | b0744_tRNA_4_TrmA_mono_cplx → TrmA_mono_inact + S-Adenosyl-L-homocysteine + b0744_tRNA_5 + H+ | several | - | - | -
b0746_tRNA_54_MODIF_1 | TrmA_mono + amet + b0746_tRNA_4 ⇌ b0746_tRNA_4_TrmA_mono_cplx | several | - | - | -
b0746_tRNA_54_MODIF_2 | b0746_tRNA_4_TrmA_mono_cplx → TrmA_mono_inact + S-Adenosyl-L-homocysteine + b0746_tRNA_5 + H+ | several | - | - | -
b0203_tRNA_46_MODIF_1 | YggH_mono + amet + b0203_tRNA_2 ⇌ b0203_tRNA_2_YggH_mono_cplx | several | - | - | -
b0203_tRNA_46_MODIF_2 | b0203_tRNA_2_YggH_mono_cplx → YggH_mono_inact + S-Adenosyl-L-homocysteine + b0203_tRNA_3 + H+ | several | - | - | -
b0203_v1_tRNA_46_MODIF_1 | YggH_mono + amet + b0203_v1_tRNA_2 ⇌ b0203_v1_tRNA_2_YggH_mono_cplx | several | - | - | -
b0203_v1_tRNA_46_MODIF_2 | b0203_v1_tRNA_2_YggH_mono_cplx → YggH_mono_inact + S-Adenosyl-L-homocysteine + b0203_v1_tRNA_3 + H+ | several | - | - | -
b0746_tRNA_46_MODIF_1 | YggH_mono + amet + b0746_tRNA_3 ⇌ b0746_tRNA_3_YggH_mono_cplx | several | - | - | -
b0746_tRNA_46_MODIF_2 | b0746_tRNA_3_YggH_mono_cplx → YggH_mono_inact + S-Adenosyl-L-homocysteine + b0746_tRNA_4 + H+ | several | - | - | -
CHORM_TyrA_A | 1000 TyrA_mono + 1000 chor → 1000 TyrA_chor_cplx | several | - | tyrA or pheA | -
CHORM_TyrA_B | 1000 TyrA_chor_cplx → 1000 TyrA_pphn_cplx | several | - | - | -
CHORM_TyrA_C | 1000 TyrA_pphn_cplx → 1000 pphn + 1000 TyrA_dim_inact | several | - | - | -
CHORM_TyrA_DREC | 1000 TyrA_dim_inact → 1000 TyrA_mono | several | - | - | -
TyrA_dim_FORM | 2 TyrA_mono → TyrA_dim | several | - | - | -
PPND_TyrA_A | 1000 NAD+ + 1000 pphn + 1000 TyrA_dim → 1000 TyrA_pphn_cplx_2 | several | - | tyrA | -
PPND_TyrA_B | 1000 TyrA_pphn_cplx_2 → 1000 TyrA_34hpp_cplx | several | - | - | -
PPND_TyrA_C | 1000 TyrA_34hpp_cplx → 1000 NADH + 1000 34hpp + 1000 CO2 + 1000 TyrA_dim_inact | several | - | - | -
PPND_TyrA_DREC | 1000 TyrA_dim_inact → 1000 TyrA_dim | several | - | - | -
PPNDH_PheA_A | 1000 H+ + 1000 pphn + 1000 PheA_dim → 1000 PheA_pphn_cplx_2 | several | - | pheA | -
PPNDH_PheA_B | 1000 PheA_pphn_cplx_2 → 1000 PheA_phpyr_cplx | several | - | - | -
PPNDH_PheA_C | 1000 PheA_phpyr_cplx → 1000 H2O + 1000 CO2 + 1000 phpyr + 1000 PheA_dim_inact | several | - | - | -
CHORM_PheA_DREC | 1000 PheA_dim_inact → 1000 PheA_mono | several | - | - | -